Alternate Carbon and Nitrogen source, Dipeptide Metabolism in an organism or community that the file does not name
Subsystem of GCF_027687515.1 (pascalaldo/bigg_models_data), a genome-scale metabolic model of an organism or community that the file does not name. It holds 13 reactions and 1 gene.
The model file names no subsystems; reactions are grouped by the subsystem or pathway that their identifiers have in BiGG, VMH, KEGG or MetaCyc, so a group may be only a fragment of its pathway.

- L alaninylhistidine + H2O => L-Alanine + L-Histidine in the cytosol. Aminopeptidase  Ala His, encoded by CLOINNGCF_027687515_12990.
- L alaninylleucine + H2O => L-Alanine + L-Leucine in the cytosol. Aminopeptidase  Ala Leu, encoded by CLOINNGCF_027687515_12990.
- H2O + Leucylleucine <=> 2 L-Leucine in the cytosol. Hydrolysis of Leucylleucine in the small intestine for cellular uptake (EC 3.4.13), encoded by CLOINNGCF_027687515_12990.
- L alaninylthreonine + H2O => L-Alanine + L-Threonine in the cytosol. Aminopeptidase  Ala Thr, encoded by CLOINNGCF_027687515_12990.
- L alaninyltryptophan + H2O => L-Alanine + L-Tryptophan in the cytosol. Aminopeptidase  Ala Trp, encoded by CLOINNGCF_027687515_12990.
- L glycinylglutamine + H2O => L-Glutamine + Glycine in the cytosol. Aminopeptidase  Gly Gln, encoded by CLOINNGCF_027687515_12990.
- L glycinylglutamate + H2O => L-Glutamate + Glycine in the cytosol. Aminopeptidase  Gly Glu, encoded by CLOINNGCF_027687515_12990.
- L Glycinylmethionine + H2O => Glycine + L-Methionine in the cytosol. Aminopeptidase  Gly Met, encoded by CLOINNGCF_027687515_12990.
- L glycinylserine + H2O => Glycine + L-Serine in the cytosol. Aminopeptidase  Gly Ser, encoded by CLOINNGCF_027687515_12990.
- H2O + L histidinylglycine => Glycine + L-Histidine in the cytosol. Aminopeptidase  His Gly, encoded by CLOINNGCF_027687515_12990.
- H2O + L histidinylhistidine => 2 L-Histidine in the cytosol. Aminopeptidase  His His, encoded by CLOINNGCF_027687515_12990.
- Glycylglycine + H2O => 2 Glycine in the cytosol. Hydrolysis of glycylycine for uptake, encoded by CLOINNGCF_027687515_12990.
- Glycylphenylalanine + H2O => Glycine + L-Phenylalanine in the cytosol. Hydrolysis of glycylphenylalanine (EC 3.4.11.2), encoded by CLOINNGCF_027687515_12990.